One subsystem of AGORA2 Lactobacillus crispatus ST1, a genome-scale metabolic model of Lactobacillus crispatus ST1, version 2.01: 9 reactions and 3 genes.
Reactions are grouped by the subsystem they have in other AGORA2 strains.

reaction | equation | compartment | EC | gene rule | PMID
Cobinamide adenyltransferase | ATP + Cobinamide + H+ ⇌ Adenosyl cobinamide + triphosphate(5-) | cytoplasm | 2.5.1.17 | - | -
adenosylcobinamide amidohydrolase | adenosyl-cobyric acid + 1-Aminopropan-2-ol ⇌ Adenosyl cobinamide + H2O | cytoplasm | 3.5.1.90 | WP_005723688.1 | -
Adenosyl cobinamide kinase | Adenosyl cobinamide + ATP → Adenosyl cobinamide phosphate + ADP + H+ | cytoplasm | 2.7.1.156 | - | -
Adenosyl cobinamide phosphate guanyltransferase | Adenosyl cobinamide phosphate + GTP + H+ → Adenosine-GDP-cobinamide + Diphosphate | cytoplasm | 2.7.1.156 | - | -
Adenosylcobalamin 5-phosphate synthase | Adenosine-GDP-cobinamide + N1-(alpha-D-ribosyl)-5,6-dimethylbenzimidazole → Adenosylcobalamin + GMP + H+ | cytoplasm | 3.1.3.73 | - | -
Oxygen Independent coproporphyrinogen-III oxidase | 2 S-Adenosyl-L-methionine + Coproporphyrinogen III → 2 CO2 + 2 5-Deoxyadenosine + 2 L-methionine + Protoporphyrinogen IX | cytoplasm | 1.3.99.22 | - | -
cob(I)yrinic acid a,c-diamide adenosyltransferase | ATP + Cob(I)yrinate a,c diamide + H+ → Adenosyl cobyrinate diamide + triphosphate(5-) | cytoplasm | 2.5.1.17 | 748671.3.27_31.peg | -
adenosylcobyric acid synthase (glutamine-hydrolysing) | Adenosyl cobyrinate diamide + 4 ATP + 4 L-glutamine + 4 H2O → adenosyl-cobyric acid + 4 ADP + 4 L-glutamate + 4 H+ + 4 phosphate | cytoplasm | 6.3.5.10 | 748671.3.1880.peg | -
alpha-ribazole 5-phosphate phosphatase | N1-(5-Phospho-alpha-D-ribosyl)-5,6-dimethylbenzimidazole + H2O → phosphate + N1-(alpha-D-ribosyl)-5,6-dimethylbenzimidazole | cytoplasm | 3.1.3.- | - | -

Genes: WP_005723688.1, 748671.3.1880.peg, 748671.3.27_31.peg

Subsystem: Vitamin B12 metabolism